AGORA2 Escherichia coli 97 0003: O-glycan degradation
Organism: Escherichia coli 97 0003
5 reactions and 3 genes.

reaction | equation | compartment | EC | gene rule | PMID
GD1b synthase | CMP-N-acetyl-beta-neuraminate(2-) + ganglioside GM1 <-> CMP + GD1b + H+ | cytosol | - | EC970003_RS20595 or WP_000347215.1 | -
GD2 synthase | N-Acetyl-D-galactosaminyl-1,4-beta-N-acetylneuraminyl-2,3-alpha-D- galactosyl-1,4-beta-D-glucosylceramide + CMP-N-acetyl-beta-neuraminate(2-) <-> CMP + GD2 + H+ | cytosol | - | WP_000347215.1 or EC970003_RS20595 | -
GQ1 synthase | CMP-N-acetyl-beta-neuraminate(2-) + GT1a <-> CMP + GQ1 + H+ | cytosol | - | EC970003_RS20595 or WP_000347215.1 | -
GT1b synthase | CMP-N-acetyl-beta-neuraminate(2-) + N-acetylneuraminosyl-D-galactosyl-N-acetyl-D-galactosaminyl-(N-acetylneuraminosyl)-D-galactosyl-D-glucosylceramide dianion <-> CMP + GT1b + H+ | cytosol | - | WP_000347215.1 or EC970003_RS20595 | -
Sialidase, Cytosol (Neu2) | GT1b + H2O -> N-acetylneuraminate + GD1b | cytosol | - | WP_001510989.1 | -